Protein export - Candidatus Portiera aleyrodidarum BT-QVLC
KEGG pathway plr03060
Organism: Candidatus Portiera aleyrodidarum BT-QVLC (Prokaryotes > Bacteria > other Gammaproteobacteria > Portiera)
Genes are placed on KEGG's reference pathway by orthology. The organism may not use every step.
Class: Genetic Information Processing > Folding, sorting and degradation

The protein export is the active transport of proteins from the cytoplasm to the exterior of the cell, or to the periplasmic compartment in Gram-negative bacteria. The sec dependent pathway is the general protein export system that transports newly synthesized proteins into or across the cell membrane. The translocation channel is formed from a conserved trimeric membrane protein complex, called the Sec61/SecY complex. The twin-arginine translocation (Tat) pathway is another protein transport system that transports folded proteins in bacteria, archaea, and chloroplasts. Many Tat systems comprise three functionally different membrane proteins, TatA, TatB, and TatC, but TatA and TatE seem to have overlapping functions, with TatA having by far the more important role.

Genes
  secA (PAQ_156): preprotein translocase subunit SecA [K03070; EC 7.4.2.8]
  secE (PAQ_066): preprotein translocase subunit SecE [K03073]
  secY (PAQ_098): preprotein translocase subunit SecY [K03076]
  PAQ_214: sec-independent protein translocase protein TatC [K03118]
  yidC (PAQ_024): YidC/Oxa1 family membrane protein insertase [K03217]
